Lactobacillus helveticus DSM 20075 = CGMCC 1.1877 (Tjmoutinho/Lactobacillus): Tryptophan metabolism
Organism: Lactobacillus helveticus DSM 20075 = CGMCC 1.1877
6 reactions and 3 genes.
The model file names no subsystems; reactions are grouped by the subsystem or pathway that their identifiers have in BiGG, VMH, KEGG or MetaCyc, so a group may be only a fragment of its pathway.

reaction | equation | compartment | EC | gene rule | PMID
rxn03360_c: 5-Hydroxykynurenamine decarboxy-lyase | CO2 + 5-Hydroxykynurenamine <=> H+ + 5-Hydroxykynurenine | cytosol | 4.1.1.28 | 585520_._12_._peg_._544 | -
rxn00484_c: L-Tryptophan decarboxy-lyase | L-Tryptophan + H+ => CO2 + Tryptamine | cytosol | 4.1.1.105, 4.1.1.28 | 585520_._12_._peg_._544 | -
rxn03366_c: rxn03366 | H2O + NADP + 5-(2'-Formylethyl)-4,6-dihydroxypicolinate <=> NADPH + 2 H+ + 5-(2'-Carboxyethyl)-4,6-dihydroxypicolinate | cytosol | 1.2.1.- | 585520_._12_._peg_._210 | -
rxn03365_c: rxn03365 | H2O + NAD + 5-(2'-Formylethyl)-4,6-dihydroxypicolinate <=> NADH + 2 H+ + 5-(2'-Carboxyethyl)-4,6-dihydroxypicolinate | cytosol | 1.2.1.- | 585520_._12_._peg_._210 | -
rxn01948_c: 5-Hydroxy-L-tryptophan decarboxy-lyase | H+ + 5-Hydroxy-L-tryptophan <=> CO2 + Serotonin | cytosol | 4.1.1.28 | 585520_._12_._peg_._544 | -
rxn02222_c: Indole-3-acetamide amidohydrolase | H2O + Indole-3-acetamide => NH3 + Indoleacetate | cytosol | 3.5.1.4 | 585520_._12_._peg_._293 | -